SRR9220650.asm1 (Gibbons-Lab/2021_microbiome_course_data): Cell Envelope Biosynthesis, Cellulose Metabolism
Organism: an organism or community that the file does not name
3 reactions and 5 genes.
The model file names no subsystems; reactions are grouped by the subsystem or pathway that their identifiers have in BiGG, VMH, KEGG or MetaCyc, so a group may be only a fragment of its pathway.

reaction | equation | compartment | EC | gene rule | PMID
CELLS: Cellulose synthase  UDP forming | H2O [cytosol] + 4 UDPglucose [cytosol] -> Cellulose (n=4 repeating units) [periplasm] + 4 H+ [cytosol] + 4 UDP [cytosol] | several | - | k141_37_14 and k141_37_16 and k141_37_17 | -
CELASEpp: Endo 1 4 D glucanase cellolose | Cellulose (n=4 repeating units) + H2O -> 2 Cellobiose | periplasm | - | k141_37_15 | -
BGLApp: Beta glucosidase  periplasmic | Cellobiose + H2O -> 2 D-Glucose | periplasm | - | k141_141_100 | -

Genes: k141_141_100, k141_37_15, k141_37_14, k141_37_16, k141_37_17